One subsystem of AGORA 1.03 Clostridium hiranonis TO-931 DSM 13275, a genome-scale metabolic model of Clostridium hiranonis TO-931 DSM 13275: 3 reactions and 5 genes.

reaction | equation | compartment | EC | gene rule | PMID
4-Hydroxybutanoate:NAD+ oxidoreductase | 4-Hydroxybutanoate + NAD+ <-> H+ + NADH + Succinic semialdehyde | cytosol | - | 500633.7.peg.510 | -
Butyrate kinase, reversible | ATP + butyrate <-> ADP + Butanoyl phosphate | cytosol | 2.7.2.7 | 500633.7.peg.309 or 500633.7.peg.4 | -
Phosphate butyryltransferase (EC 2.3.1.19) | Butanoyl-CoA + phosphate <-> Butanoyl phosphate + CoA | cytosol | 2.3.1.19 | 500633.7.peg.1656 or 500633.7.peg.3 | -

Subsystem: Butanoate metabolism